One subsystem of Path2Models BMID000000140389, a genome-scale metabolic model of Brucella suis VBI22: 7 reactions and 9 genes.
The model assigns no subsystems; reactions are grouped by the KEGG pathway of their KEGG reaction, so a group may be only a fragment of its pathway. Arrows are two-way because the pipeline did not curate directions.

1. 2-phenylacetamide amidohydrolase, EC 3.5.1.4
   H(+) + H2O + 2-phenylacetamide <=> H(+) + NH4(+) + phenylacetate  (intracellular)
   Genes: BSVBI22_B0098 or BSVBI22_B1094
   KEGG R02540

2. R05551, EC 3.5.1.4, 3.5.1.49
   H2O + acrylamide <=> acrylate + NH4(+)  (intracellular)
   Genes: BSVBI22_B0098 or BSVBI22_B1094 or MetaCyc_GJTI_2327_MONOMER or MetaCyc_GJTI_3234_MONOMER or MetaCyc_GJTI_3333_MONOMER or MetaCyc_GJTI_575_MONOMER
   KEGG R05551

3. Acrylonitrile aminohydrolase, EC 3.5.5.1, 3.5.5.5, 3.5.5.7
   H(+) + 2 H2O + acrylonitrile <=> H(+) + acrylate + NH4(+)  (intracellular)
   KEGG R05358

4. acrylamide hydro-lyase, EC 4.2.1.66, 4.2.1.84
   H2O + acrylonitrile <=> acrylamide  (intracellular)
   KEGG R05379

5. 4-Maleylacetoacetate cis-trans-isomerase, EC 5.2.1.2
   4-maleylacetoacetate <=> 4-fumarylacetoacetate(2-)  (intracellular)
   KEGG R03181

6. 4-fumarylacetoacetate fumarylhydrolase, EC 3.7.1.2
   H2O + 4-fumarylacetoacetate(2-) <=> H(+) + acetoacetate + fumarate(2-)  (intracellular)
   Genes: MetaCyc_GJTI_3394_MONOMER or MetaCyc_GJTI_64_MONOMER or MetaCyc_GJTI_246_MONOMER
   KEGG R01364

7. Homogentisate:oxygen 1,2-oxidoreductase (decyclizing), EC 1.13.11.5
   H(+) + 4-maleylacetoacetate <=> homogentisate + dioxygen  (intracellular)
   KEGG R02519

Subsystem: Styrene degradation